One subsystem of EMBL GEMs Gordonibacter pamelaeae 7 10 1 b 7 10 1 bT, a genome-scale metabolic model of Gordonibacter pamelaeae 7 10 1 b 7 10 1 bT: 11 reactions and 4 genes.
The model file names no subsystems; reactions are grouped by the subsystem or pathway that their identifiers have in BiGG, VMH, KEGG or MetaCyc, so a group may be only a fragment of its pathway.

1. Glucose 6-phosphate dehydrogenase, EC 1.1.1.49
   D-Glucose 6-phosphate + Nicotinamide adenine dinucleotide phosphate ⇌ 6-phospho-D-glucono-1,5-lactone + H+ + Nicotinamide adenine dinucleotide phosphate - reduced  (cytosol)

2. 6-phosphogluconolactonase, EC 3.1.1.31
   6-phospho-D-glucono-1,5-lactone + H2O → 6-Phospho-D-gluconate + H+  (cytosol)
   Genes: C1877_RS10095 [WP_015539596_1]

3. 6-phosphogluconate dehydratase, EC 4.2.1.12
   6-Phospho-D-gluconate → 2-Dehydro-3-deoxy-D-gluconate 6-phosphate + H2O  (cytosol)
   Genes: WP_015539103.1

4. 2-dehydro-3-deoxy-phosphogluconate aldolase, EC 4.1.2.55
   2-Dehydro-3-deoxy-D-gluconate 6-phosphate → Glyceraldehyde 3-phosphate + Pyruvate  (cytosol)

5. Transaldolase, EC 2.2.1.2
   Glyceraldehyde 3-phosphate + Sedoheptulose 7-phosphate ⇌ D-Erythrose 4-phosphate + D-Fructose 6-phosphate  (cytosol)
   Genes: WP_041240636.1

6. Sedoheptulose 1,7-bisphosphate D-glyceraldehyde-3-phosphate-lyase, EC 4.1.2.13
   Sedoheptulose 1,7-bisphosphate ⇌ Dihydroxyacetone phosphate + D-Erythrose 4-phosphate  (cytosol)

7. Transketolase, EC 2.2.1.1
   D-Erythrose 4-phosphate + D-Xylulose 5-phosphate ⇌ D-Fructose 6-phosphate + Glyceraldehyde 3-phosphate  (cytosol)

8. Transketolase, EC 2.2.1.1
   Alpha-D-Ribose 5-phosphate + D-Xylulose 5-phosphate ⇌ Glyceraldehyde 3-phosphate + Sedoheptulose 7-phosphate  (cytosol)

9. Phosphofructokinase (s7p), EC 2.7.1.11
   ATP + Sedoheptulose 7-phosphate → ADP + H+ + Sedoheptulose 1,7-bisphosphate  (cytosol)

10. Ribose-5-phosphate isomerase, EC 5.3.1.6
   Alpha-D-Ribose 5-phosphate ⇌ D-Ribulose 5-phosphate  (cytosol)
   Genes: rpiB [WP_015540413_1]

11. Ribulose 5-phosphate 3-epimerase, EC 5.1.3.1
   D-Ribulose 5-phosphate ⇌ D-Xylulose 5-phosphate  (cytosol)

Genes: WP_015539103.1, C1877_RS10095, rpiB, WP_041240636.1

Subsystem: Pentose phosphate pathway